AGORA2 Akkermansia sp KLE1797: Plant polysaccharide degradation
Organism: Akkermansia sp KLE1797
3 reactions and 3 genes.

1. a-galactosidase (melibiose), EC 3.2.1.22
   H2O + Melibiose -> D-Galactose + D-glucose  (cytosol)
   Genes: HMPREF3038_RS06285 or HMPREF3038_RS08205 or HMPREF3038_RS09080
   MetaNetX MNXR93706

2. a-galactosidase (stachyose), EC 3.2.1.22
   H2O + Stachyose <-> D-Galactose + Raffinose  (cytosol)
   Genes: HMPREF3038_RS06285 or HMPREF3038_RS09080 or HMPREF3038_RS08205
   MetaNetX MNXR35877

3. Raffinose galactohydrolase, EC 3.2.1.22
   H2O + Raffinose -> D-Galactose + Sucrose  (cytosol)
   Genes: HMPREF3038_RS06285 or HMPREF3038_RS09080 or HMPREF3038_RS08205
   MetaNetX MNXR32322